# De Novo Triacylglycerol Biosynthesis TG(14:0/22:6(4Z,7Z,10Z,13Z,16Z,19Z)/22:5(7Z,10Z,13Z,16Z,19Z)) (PW133916)

Organism: Mus musculus
Category: Metabolic
Propagated by homology from PW017796

## Summary
A triglyceride (TG, triacylglycerol, TAG, or triacylglyceride) is an ester derived from glycerol and three fatty acids. Triglycerides are the main constituents of body fat in humans and other animals, as well as vegetable fat. They are also present in the blood to enable the bidirectional transference of adipose fat and blood glucose from the liver, and are a major component of human skin oils. (Wikipedia) De novo biosynthesis of triglycerides is also known as the phosphatidic acid pathway, and it is mainly associated with the liver and adipose tissue. All membrane-localized enzymes are coloured dark green in the image. First, dihydroxyacetone phosphate (or glycerone phosphate) from glycolysis is used by the cytosolic enzyme glycerol-3-phosphate dehydrogenase [NAD(+)] to synthesize sn-glycerol 3-phosphate. Second, the mitochondrial outer membrane enzyme glycerol-3-phosphate acyltransferase esterifies an acyl-group to the sn-1 position of sn-glycerol 3-phosphate to form 1-acyl-sn-glycerol 3-phosphate (lysophosphatidic acid or LPA). The next three steps are localized to the endoplasmic reticulum membrane. The enzyme 1-acyl-sn-glycerol-3-phosphate acyltransferase converts LPA into phosphatidic acid (1,2-diacyl-sn-glycerol 3-phosphate) by esterifying an acyl-group to the sn-2 position of the glycerol backbone. Next, magnesium-dependent phosphatidate phosphatase catalyzes the conversion of phosphatidic acid into diacylglycerol. Last, the enzyme diacylglycerol O-acyltransferase synthesizes triacylglycerol from diacylglycerol and a fatty acyl-CoA.

## Proteins
Glycerol-3-phosphate dehydrogenase [NAD(+)], cytoplasmic (Gpd1, P13707)

## Metabolites
Clupanodonoyl-CoA; Coenzyme A; DG(14:0/22:6(4Z,7Z,10Z,13Z,16Z,19Z)/0:0); Dihydroxyacetone phosphate; Docosahexaenoyl-CoA; Glycerol 3-phosphate; Hydrogen Ion; LysoPA(14:0/0:0); NAD; NADH; PA(14:0/22:6(4Z,7Z,10Z,13Z,16Z,19Z)); Phosphate; Tetradecanoyl-CoA ; TG(14:0/22:6(4Z,7Z,10Z,13Z,16Z,19Z)/22:5(7Z,10Z,13Z,16Z,19Z)); Water

## Reactions among these elements
1. Dihydroxyacetone phosphate + NADH => Glycerol 3-phosphate + NAD; catalysed by Glycerol-3-phosphate dehydrogenase [NAD(+)], cytoplasmic (Gpd1)
2. Tetradecanoyl-CoA  + Glycerol 3-phosphate => Coenzyme A + LysoPA(14:0/0:0); catalysed by Glycerol-3-phosphate acyltransferase (Gpam), glycerol-3-phosphate acyltransferase
3. LysoPA(14:0/0:0) + Docosahexaenoyl-CoA => Coenzyme A + PA(14:0/22:6(4Z,7Z,10Z,13Z,16Z,19Z)); catalysed by 1-Acyl-sn-glycerol-3-phosphate acyltransferase (Agpat2)
4. PA(14:0/22:6(4Z,7Z,10Z,13Z,16Z,19Z)) + Water => DG(14:0/22:6(4Z,7Z,10Z,13Z,16Z,19Z)/0:0) + Phosphate; catalysed by Phosphatidate phosphatase (Lpin1)
5. DG(14:0/22:6(4Z,7Z,10Z,13Z,16Z,19Z)/0:0) + Clupanodonoyl-CoA => TG(14:0/22:6(4Z,7Z,10Z,13Z,16Z,19Z)/22:5(7Z,10Z,13Z,16Z,19Z)) + Coenzyme A; catalysed by Diacylglycerol O-acyltransferase